One subsystem of Unknown_SEED_model (yw595/SEED), a genome-scale metabolic model of Escherichia coli KO11FL: 6 reactions and 5 genes.
The model file names no subsystems; reactions are grouped by the subsystem or pathway that their identifiers have in BiGG, VMH, KEGG or MetaCyc, so a group may be only a fragment of its pathway.

- D-Mucic acid ⇌ H2O + 5-Dehydro-4-deoxy-D-glucarate in the cytosol. D-galactarate hydro-lyase (EC 4.2.1.42), encoded by peg.791.
- 5-Dehydro-4-deoxy-D-glucarate ⇌ Pyruvate + Tartronate semialdehyde in the cytosol. 5-Dehydro-4-deoxy-D-glucarate tartronate-semialdehyde-lyase (EC 4.1.2.20), encoded by peg.795.
- Pyruvate + Tartronate semialdehyde ⇌ 2-Dehydro-3-deoxy-D-glucarate in the cytosol. rxn02346 (EC 4.1.2.20), encoded by peg.795.
- D-Glucarate ⇌ H2O + 2-Dehydro-3-deoxy-D-glucarate in the cytosol. D-glucarate hydro-lyase (EC 4.2.1.40), encoded by peg.2601 and peg.2602.
- D-Glucarate ⇌ H2O + 5-Dehydro-4-deoxy-D-glucarate in the cytosol. D-Glucarate hydro-lyase (EC 4.2.1.40), encoded by peg.2601 and peg.2602.
- H2O + L-Ascorbate 6-phosphate ⇌ 3-keto-L-gulonate-6-phosphate in the cytosol. L-ascorbate 6-phosphate lactonase (EC 3.1.1.-), encoded by peg.4571.

Subsystem: Ascorbate and aldarate metabolism